Tetrahydrobiopterin metabolism in Acinetobacter baumannii
Subsystem of Acinetobacter_baumannii_KBase_DEMETER (hzauzqy/Exogenous-Nutrients), a genome-scale metabolic model of Acinetobacter baumannii. It holds 3 reactions and 3 genes.

1. 6, 7-Dihydropteridine Reductase, EC 1.5.1.34
   6,7-dihydrobiopterin + H+ + NADH => NAD+ + 5,6,7,8-tetrahydrobiopterin  (cytosol)
   Genes: Acinetobacter_baumannii_ATCC_19606.fna_assembly.RAST.CDS.576 or Acinetobacter_baumannii_ATCC_19606.fna_assembly.RAST.CDS.1151

2. GTP Cyclohydrolase I, EC 3.5.4.16
   GTP + H2O => 7,8-dihydroneopterin 3-triphosphate(4-) + Formate + H+  (cytosol)
   Genes: Acinetobacter_baumannii_ATCC_19606.fna_assembly.RAST.CDS.809

3. NADPH:6, 7-Dihydropteridine Oxidoreductase Ec:1.5.1.34
   6,7-dihydrobiopterin + H+ + NADPH => NADP+ + 5,6,7,8-tetrahydrobiopterin  (cytosol)
   Genes: Acinetobacter_baumannii_ATCC_19606.fna_assembly.RAST.CDS.1151 or Acinetobacter_baumannii_ATCC_19606.fna_assembly.RAST.CDS.576

Genes: Acinetobacter_baumannii_ATCC_19606.fna_assembly.RAST.CDS.576, Acinetobacter_baumannii_ATCC_19606.fna_assembly.RAST.CDS.1151, Acinetobacter_baumannii_ATCC_19606.fna_assembly.RAST.CDS.809